Lysine metabolism in Streptococcus agalactiae FSL F2 343
Subsystem of AGORA2 Streptococcus agalactiae FSL F2 343, a genome-scale metabolic model of Streptococcus agalactiae FSL F2 343, version 2.01. It holds 6 reactions and 5 genes.

reaction | equation | compartment | EC | gene rule | PMID
Lysine biosynthesis AAA pathway 2/AcetylCoA to Lysine | N2-Acetyl-L-aminoadipyl-delta-phosphate + NADPH => N2-Acetyl-L-aminoadipate semialdehyde + NADP+ + phosphate | cytosol | - | SAG0042_RS112875 or WP_000542446.1 | -
N2-(D-1-carboxylethyl)-L-lysine:NADP+ oxidoreductase (L-lysine-forming) | H2O + Lysopine + NADP+ <=> H+ + L-lysine + NADPH + Pyruvate | cytosol | - | proC [WP_001867096.1] or SAG0042_RS121055 | -
lysine decarboxylase | H+ + L-lysine => 1,5-Diaminopentane + CO2 | cytosol | 4.1.1.18 | WP_000590468.1 | -
dihydrodipicolinate synthase | L-Aspartate 4-semialdehyde + Pyruvate => 2,3-Dihydrodipicolinate + 2 H2O + H+ | cytosol | 4.3.3.7 | - | -
dihydrodipicolinate reductase (NADPH) | 2,3-Dihydrodipicolinate + H+ + NADPH => NADP+ + 2,3,4,5-Tetrahydrodipicolinate | cytosol | 1.3.1.26 | - | -
2,3,4,5-Tetrahydrodipicolinate conversion to L-2-Amino-6-oxopimelate (spontaneous) | H2O + H+ + 2,3,4,5-Tetrahydrodipicolinate => L-2-Amino-6-oxopimelate | cytosol | - | - | -